O-Antigen nucleotide sugar biosynthesis - Thauera sp. JM12B12
KEGG pathway thaj00541
Organism: Thauera sp. JM12B12 (Prokaryotes > Bacteria > Betaproteobacteria > Thauera)
Genes are placed on KEGG's reference pathway by orthology. The organism may not use every step.
Only part of this genome's gene assignments is listed here.
Class: Metabolism > Glycan biosynthesis and metabolism

## Reactions
- dTDP-glucose => dTDP-4-oxo-6-deoxy-D-glucose. dTDP-glucose <=> dTDP-4-oxo-6-deoxy-D-glucose + H2O (R06513, EC 4.2.1.46). Catalysed by dTDP-glucose 4,6-dehydratase: rfbB (AAG895_09200).
- GDP-mannose => GDP-4-dehydro-6-deoxy-D-mannose. GDP-mannose <=> GDP-4-dehydro-6-deoxy-D-mannose + H2O (R00888, EC 4.2.1.47). Catalysed by GDPmannose 4,6-dehydratase: gmd (AAG895_17350).
- D-Glucose 1-phosphate <=> UDP-glucose. UTP + D-Glucose 1-phosphate <=> Diphosphate + UDP-glucose (R00289, EC 2.7.7.9). Catalysed by UTP--glucose-1-phosphate uridylyltransferase: galU (AAG895_09040).
- N-Acetyl-alpha-D-glucosamine 1-phosphate => UDP-N-acetyl-alpha-D-glucosamine. UTP + N-Acetyl-alpha-D-glucosamine 1-phosphate <=> Diphosphate + UDP-N-acetyl-alpha-D-glucosamine (R00416, EC 2.7.7.23). Catalysed by bifunctional UDP-N-acetylglucosamine pyrophosphorylase / glucosamine-1-phosphate N-acetyltransferase: glmU (AAG895_03580).
